Reactions with no subsystem in an organism or community that the file does not name (part 1 of 2)
Subsystem of Oscillatoria-nigro-viridis (paromita98/RECONSTRUCTION-OF-GENOME-SCALE-METABOLIC-MODEL), a genome-scale metabolic model of an organism or community that the file does not name. It holds 263 reactions and 102 genes.

- H2O [cytosol] + ATP [cytosol] + L-Glutamate [extracellular space] => Phosphate [cytosol] + H+ [cytosol] + ADP [cytosol] + L-Glutamate [cytosol]. ATP phosphohydrolase (polar-amino-acid-importing) (EC 3.6.3.21), encoded by NC_019729_1_5924530_5923805 or NC_019729_1_5929076_5927994 or NC_019729_1_994037_993321. MetaNetX MNXR100299.
- 34.9229 H2O + 0.00394668 TPP + 0.00394668 Riboflavin + 40.1655 ATP + 0.00394668 NAD + 0.00729445 Fe2+ + 0.00729445 fe3 + 0.249808 L-Glutamate + 0.249808 L-Glutamine + 0.00394668 GSH + 0.00394668 NADP + 0.00394668 CoA + 0.136423 UTP + 0.00394668 FAD + 0.145888 L-Methionine + 0.00394668 S-Adenosyl-L-methionine + 0.204842 L-Serine + 0.487625 L-Alanine + 0.203372 GTP + 0.228824 L-Aspartate + 0.581552 Glycine + 0.325749 L-Lysine + 0.228824 L-Asparagine + 0.00729445 Sulfate + 0.280784 L-Arginine + 0.126318 CTP + 0.209839 L-Proline + 0.0539585 L-Tryptophan + 0.175865 L-Phenylalanine + 0.130899 L-Tyrosine + 0.240815 L-Threonine + 0.0869331 L-Cysteine + 0.00394668 Tetrahydrofolate + 0.00394668 10-Formyltetrahydrofolate + 0.00394668 5-Methyltetrahydrofolate + 0.427671 L-Leucine + 0.0246833 dATP + 0.00394668 Putrescine + 0.0899308 L-Histidine + 0.401691 L-Valine + 0.0254861 dGTP + 0.00394668 Spermidine + 0.0246833 TTP + 0.275788 L-Isoleucine + 0.0254861 dCTP + 0.00729445 Mg + 0.00729445 Co2+ + 0.00729445 Cl- + 0.013799 Bactoprenyl diphosphate + 0.00394668 Heme + 0.00729445 Mn2+ + 0.00729445 Zn2+ + 0.00394668 ACP + 0.00729445 Ca2+ + 0.00729445 Cu2+ + 0.00729445 K+ + 0.00394668 Calomide + 0.00394668 Pyridoxal phosphate + 0.00394668 Siroheme + 0.0104044 Phosphatidylglycerol dioctadecanoyl + 0.0104044 Stearoylcardiolipin (B. subtilis) + 0.0104044 Diisoheptadecanoylphosphatidylglycerol + 0.0104044 Isoheptadecanoylcardiolipin (B. subtilis) + 0.0104044 Dianteisoheptadecanoylphosphatidylglycerol + 0.0104044 Anteisoheptadecanoylcardiolipin (B. subtilis) + 0.0104044 phosphatidylethanolamine dioctadecanoyl + 0.0104044 Dianteisoheptadecanoylphosphatidylethanolamine + 0.0104044 Diisoheptadecanoylphosphatidylethanolamine + 0.013799 core oligosaccharide lipid A + 0.013799 Peptidoglycan polymer (n subunits) => 0.731928 PPi + 39.9927 Phosphate + 40 H+ + 40 ADP + 0.00394668 Cobinamide + 0.00394668 apo-ACP + 0.00394668 Dimethylbenzimidazole + 0.013799 Peptidoglycan polymer (n-1 subunits) + Biomass in the cytosol. Bacterial Gram-negative biomass reaction, no gene assigned.
- Nicotinate ribonucleotide + Dimethylbenzimidazole <=> H+ + Niacin + alpha-Ribazole 5'-phosphate in the cytosol. Nicotinate-nucleotide:dimethylbenzimidazole phospho-D-ribosyltransferase (EC 2.4.2.21), no gene assigned. KEGG R04148; MetaNetX MNXR101979.
- H2O + alpha-Ribazole 5'-phosphate => Phosphate + alpha-Ribazole in the cytosol. alpha-ribazole 5-phosphate phosphatase (EC 3.1.3.73), no gene assigned. KEGG R04594; MetaNetX MNXR104116.
- Adenosylcobinamide-GDP + alpha-Ribazole <=> H+ + GMP + Calomide in the cytosol. Adenosylcobalamin 5'-phosphate synthase (EC 2.7.8.26), no gene assigned. KEGG R05223; MetaNetX MNXR95469.
- Undecaprenyl-diphospho-N-acetylmuramoyl--N-acetylglucosamine-L-ala-D-glu-meso-2-6-diaminopimeloyl-D-ala-D-ala + Peptidoglycan polymer (n-1 subunits) <=> Bactoprenyl diphosphate + Peptidoglycan polymer (n subunits) in the cytosol. Peptidoglycan subunit synthesis, no gene assigned.
- H2O [cytosol] + ATP [cytosol] + D-Glucose [extracellular space] => Phosphate [cytosol] + H+ [cytosol] + D-Glucose [cytosol] + ADP [cytosol]. D-Glucose-ABC transport (EC 7.5.2.-), encoded by NC_019729_1_185808_187301 or NC_019729_1_5408864_5409931 or NC_019729_1_6264004_6262856 or NC_019729_1_6894340_6895770. MetaNetX MNXR100236.
- H2O [cytosol] + ATP [cytosol] + L-Aspartate [extracellular space] => Phosphate [cytosol] + H+ [cytosol] + ADP [cytosol] + L-Aspartate [cytosol]. ATP phosphohydrolase (polar-amino-acid-importing) (EC 3.6.3.21), encoded by NC_019729_1_5924530_5923805 or NC_019729_1_5929076_5927994. MetaNetX MNXR96103.
- H2O [cytosol] + ATP [cytosol] + Sulfate [extracellular space] => Phosphate [cytosol] + H+ [cytosol] + ADP [cytosol] + Sulfate [cytosol]. sulfate-transporting ATPase (EC 3.6.3.25), encoded by NC_019729_1_281095_280424 or NC_019729_1_4517445_4516327 or NC_019729_1_5669595_5670575. MetaNetX MNXR104655.
- Sulfate [extracellular space] + 2 H+ [extracellular space] <=> 2 H+ [cytosol] + Sulfate [cytosol]. sulfate transport in via proton symport (EC 2.A.53.-.-), encoded by NC_019729_1_1089294_1092341 or NC_019729_1_6669894_6666844 or NC_019729_1_6673489_6670406.
- Sulfate [extracellular space] + 2 Na+ [extracellular space] <=> Sulfate [cytosol] + 2 Na+ [cytosol]. sulfate transport via sodium symport, encoded by NC_019729_1_1089294_1092341 or NC_019729_1_6669894_6666844 or NC_019729_1_6673489_6670406.
- H2O [cytosol] + ATP [cytosol] + L-Glutamine [extracellular space] => Phosphate [cytosol] + H+ [cytosol] + ADP [cytosol] + L-Glutamine [cytosol]. ATP phosphohydrolase (polar-amino-acid-importing) (EC 3.6.3.21, 7.4.2.1), encoded by NC_019729_1_5924530_5923805 or NC_019729_1_5929076_5927994 or NC_019729_1_994037_993321. MetaNetX MNXR100258.
- L-Glutamine + Glyceraldehyde3-phosphate + D-Ribulose5-phosphate => 3 H2O + Phosphate + H+ + L-Glutamate + Pyridoxal phosphate in the cytosol. Pyridoxal 5-phosphate synthase (EC 4.3.3.6), no gene assigned. KEGG R07456; MetaNetX MNXR103369.
- L-Glutamine [extracellular space] + Na+ [extracellular space] <=> L-Glutamine [cytosol] + Na+ [cytosol]. Na+ Glutamine symporter, no gene assigned.
- H2O [cytosol] + ATP [cytosol] + Ornithine [extracellular space] => Phosphate [cytosol] + H+ [cytosol] + ADP [cytosol] + Ornithine [cytosol]. ornithine transport via ABC system (EC 3.6.3.21), encoded by NC_019729_1_5929076_5927994 or NC_019729_1_994037_993321. MetaNetX MNXR102222.
- H2O [cytosol] + ATP [cytosol] + Urea [extracellular space] => Phosphate [cytosol] + H+ [cytosol] + ADP [cytosol] + Urea [cytosol]. Urea-ABC transport, encoded by NC_019729_1_1417105_1418415 or NC_019729_1_7362330_7363484.
- Urea [extracellular space] <=> Urea [cytosol]. Urea transport via facilitate diffusion, no gene assigned. MetaNetX MNXR105156.
- H2O [cytosol] + ATP [cytosol] + Choline [extracellular space] => Phosphate [cytosol] + H+ [cytosol] + Choline [cytosol] + ADP [cytosol]. choline transport via ABC system, encoded by NC_019729_1_6894340_6895770.
- H2O [cytosol] + ATP [cytosol] + L-Leucine [extracellular space] => Phosphate [cytosol] + H+ [cytosol] + ADP [cytosol] + L-Leucine [cytosol]. nonpolar-amino-acid-transporting ATPase (EC 3.6.3.22), encoded by NC_019729_1_5103776_5103015 or NC_019729_1_563014_562091. MetaNetX MNXR101054.
- H2O [cytosol] + ATP [cytosol] + Galactose [extracellular space] => Phosphate [cytosol] + H+ [cytosol] + ADP [cytosol] + Galactose [cytosol]. D-galactose transport via ABC system, encoded by NC_019729_1_185772_187289 or NC_019729_1_5408864_5409931 or NC_019729_1_6264004_6262871. MetaNetX MNXR100023.
- H2O [cytosol] + ATP [cytosol] + Putrescine [extracellular space] => Phosphate [cytosol] + H+ [cytosol] + ADP [cytosol] + Putrescine [cytosol]. putrescine transport via ABC system (EC 3.6.3.31), encoded by NC_019729_1_4517445_4516327 or NC_019729_1_5794792_5793767 or NC_019729_1_6264004_6262871. MetaNetX MNXR103338.
- H+ + NADPH + Putrescine + L-Aspartate4-semialdehyde <=> H2O + NADP + (2S)-2-amino-5-[(3-aminopropyl)amino]pentanoate in the cytosol. carboxyspermidine:NADP+ oxidoreductase (EC 1.5.1.-, 1.5.1.43), no gene assigned.
- H+ + (2S)-2-amino-5-[(3-aminopropyl)amino]pentanoate => CO2 + Spermidine in the cytosol. carboxyspermidine carboxy-lyase (spermidine-forming) (EC 4.1.1.-, 4.1.1.96), no gene assigned.
- H2O [cytosol] + ATP [cytosol] + L-Proline [extracellular space] => Phosphate [cytosol] + H+ [cytosol] + ADP [cytosol] + L-Proline [cytosol]. nonpolar-amino-acid-transporting ATPase (EC 3.6.3.22), encoded by NC_019729_1_5924530_5923805 or NC_019729_1_6502213_6503847. MetaNetX MNXR103210.
- H2O [cytosol] + ATP [cytosol] + Xylose [extracellular space] => Phosphate [cytosol] + H+ [cytosol] + ADP [cytosol] + Xylose [cytosol]. D-xylose transport via ABC system, encoded by NC_019729_1_185805_187292 or NC_019729_1_5408864_5409931 or NC_019729_1_6264004_6262856 or NC_019729_1_6894340_6895770.
- H2O [cytosol] + ATP [cytosol] + L-Valine [extracellular space] => Phosphate [cytosol] + H+ [cytosol] + ADP [cytosol] + L-Valine [cytosol]. nonpolar-amino-acid-transporting ATPase (EC 3.6.3.22), encoded by NC_019729_1_5103776_5103015 or NC_019729_1_563014_562091 or NC_019729_1_5924530_5923805. MetaNetX MNXR105187.
- H2O [cytosol] + ATP [cytosol] + L-Threonine [extracellular space] => Phosphate [cytosol] + H+ [cytosol] + ADP [cytosol] + L-Threonine [cytosol]. ATP phosphohydrolase (polar-amino-acid-importing) (EC 3.6.3.21), encoded by NC_019729_1_5103776_5103015 or NC_019729_1_563014_562091 or NC_019729_1_5924530_5923805.
- L-Threonine [extracellular space] + H+ [extracellular space] <=> H+ [cytosol] + L-Threonine [cytosol]. THRt2, no gene assigned. MetaNetX MNXR104850.
- H2O [cytosol] + ATP [cytosol] + Taurine [extracellular space] => Phosphate [cytosol] + H+ [cytosol] + ADP [cytosol] + Taurine [cytosol]. ATP phosphohydrolase (taurine-importing) (EC 3.6.3.36, 3.A.1.17.-), encoded by NC_019729_1_1860894_1861643 or NC_019729_1_3177972_3177226. MetaNetX MNXR104732.
- H2O [cytosol] + ATP [cytosol] + Spermidine [extracellular space] => Phosphate [cytosol] + H+ [cytosol] + ADP [cytosol] + Spermidine [cytosol]. spermidine transport via ABC system (EC 3.6.3.31), encoded by NC_019729_1_4517445_4516327 or NC_019729_1_5794684_5793707 or NC_019729_1_6264004_6262871. MetaNetX MNXR104494.
- H2O [cytosol] + ATP [cytosol] + H2S2O3 [extracellular space] => Phosphate [cytosol] + H+ [cytosol] + ADP [cytosol] + H2S2O3 [cytosol]. thiosulfate transport via ABC system (EC 3.6.3.25, 7.3.2.d), encoded by NC_019729_1_281095_280424 or NC_019729_1_5669595_5670575. MetaNetX MNXR104964.
- H2O [cytosol] + ATP [cytosol] + L-Isoleucine [extracellular space] => Phosphate [cytosol] + H+ [cytosol] + ADP [cytosol] + L-Isoleucine [cytosol]. nonpolar-amino-acid-transporting ATPase (EC 3.6.3.22), encoded by NC_019729_1_5103776_5103015 or NC_019729_1_563014_562091. MetaNetX MNXR100821.
- H2O [cytosol] + ATP [cytosol] + BET [extracellular space] => Phosphate [cytosol] + H+ [cytosol] + ADP [cytosol] + BET [cytosol]. Glycine betaine transport via ABC system (EC 3.A.1.12.-), encoded by NC_019729_1_6502213_6503847. MetaNetX MNXR100314.
- H+ [extracellular space] + Cytidine [extracellular space] <=> H+ [cytosol] + Cytidine [cytosol]. Transport of cytidine, extracellular, encoded by NC_019729_1_185808_187301. MetaNetX MNXR97044.
- Cytidine [extracellular space] + Na+ [extracellular space] <=> Cytidine [cytosol] + Na+ [cytosol]. cytidine transport in via sodium symport, encoded by NC_019729_1_185808_187301.
- H+ [extracellular space] + Guanosine [extracellular space] <=> H+ [cytosol] + Guanosine [cytosol]. Guanosine ion-coupled transport, encoded by NC_019729_1_185808_187301.
- H+ [extracellular space] + Guanosine [periplasm] <=> H+ [cytosol] + Guanosine [cytosol]. transport of guanosine [extraorganism-cytosol](secondary symport), encoded by NC_019729_1_185808_187301.
- H2O [cytosol] + ATP [cytosol] + L-Methionine [extracellular space] => Phosphate [cytosol] + H+ [cytosol] + ADP [cytosol] + L-Methionine [cytosol]. nonpolar-amino-acid-transporting ATPase (EC 3.6.3.22), encoded by NC_019729_1_563014_562091. MetaNetX MNXR101489.
- Phosphoenolpyruvate [cytosol] + D-Glucose [extracellular space] => Pyruvate [cytosol] + D-glucose-6-phosphate [cytosol]. D-glucose transport via PEP:Pyr PTS, encoded by NC_019729_1_432072_430540.
- KDO <=> Pyruvate + D-Arabinose in the cytosol. 3-deoxy-D-manno-octulosonate D-arabinose-lyase (pyruvate-forming) (EC 4.1.2.23), no gene assigned. KEGG R01576; MetaNetX MNXR107061.
- H+ [extracellular space] + D-Arabinose [extracellular space] <=> H+ [cytosol] + D-Arabinose [cytosol]. D-Arabinose transport via proton symport, encoded by NC_019729_1_4585450_4584110.
- D-Arabinose <=> D-Ribulose in the cytosol. D-arabinose aldose-ketose-isomerase (EC 5.3.1.3), no gene assigned. KEGG R01577; MetaNetX MNXR95909.
- D-Ribose <=> D-Ribulose in the cytosol. D-ribose aldose-ketose-isomerase (EC 5.3.1.20), no gene assigned. KEGG R01081; MetaNetX MNXR106818.
- H2O + D-glucose-6-phosphate => Phosphate + L-Inositol in the cytosol. myo-Inositol Synthesis (EC 3.1.3.25), no gene assigned.
- H+ [extracellular space] + L-Inositol [extracellular space] <=> H+ [cytosol] + L-Inositol [cytosol]. Myo-inositol transporter 1, encoded by NC_019729_1_185808_187301.
- L-Inositol [extracellular space] + Na+ [extracellular space] <=> L-Inositol [cytosol] + Na+ [cytosol]. Na+/myo-inositol symporter (periplasm), encoded by NC_019729_1_185808_187301.
- H+ [extracellular space] + Inosine [extracellular space] <=> H+ [cytosol] + Inosine [cytosol]. INSt2r, encoded by NC_019729_1_185808_187301. MetaNetX MNXR100850.
- H+ [extracellular space] + Inosine [periplasm] <=> H+ [cytosol] + Inosine [cytosol]. transport of inosine [extraorganism-cytosol](secondary symport), encoded by NC_019729_1_185808_187301.
- H+ [extracellular space] + Adenosine [extracellular space] <=> H+ [cytosol] + Adenosine [cytosol]. ADNt2r, encoded by NC_019729_1_185808_187301. MetaNetX MNXR95461.
- H+ [extracellular space] + Adenosine [periplasm] <=> H+ [cytosol] + Adenosine [cytosol]. transport of adenosine [extraorganism-cytosol](secondary symport), encoded by NC_019729_1_185808_187301.
- H2O + S-Adenosyl-homocysteine <=> Adenosine + Homocysteine in the cytosol. S-Adenosyl-L-homocysteine hydrolase (EC 3.3.1.1), no gene assigned. KEGG R00192; MetaNetX MNXR95492.
- NH3 [extracellular space] <=> NH3 [cytosol]. Ammonia transport via diffusion, encoded by NC_019729_1_5024636_5026063. MetaNetX MNXR101950.
- H+ [extracellular space] + Acetate [extracellular space] <=> H+ [cytosol] + Acetate [cytosol]. acetate reversible transport via proton symport (EC 2.A.1.13.-), encoded by NC_019729_1_1089294_1092341. MetaNetX MNXR95429.
- Acetate [extracellular space] + Na+ [extracellular space] <=> Acetate [cytosol] + Na+ [cytosol]. Na+/Acetate symport (periplasm), encoded by NC_019729_1_1089294_1092341.
- Arsenite [cytosol] <=> Arsenite [extracellular space]. arsenite transporter via uniport, no gene assigned. MetaNetX MNXR96073.
- Phosphoenolpyruvate [cytosol] + D-Fructose [extracellular space] => Pyruvate [cytosol] + D-fructose-1-phosphate [cytosol]. D-fructose transport via PEP:Pyr PTS, encoded by NC_019729_1_432072_430540.
- Phosphoenolpyruvate [cytosol] + GLUM [extracellular space] => Pyruvate [cytosol] + D-Glucosamine phosphate [cytosol]. D-glucosamine transport via PEP:Pyr PTS, encoded by NC_019729_1_432072_430540.
- H+ [cytosol] + K+ [extracellular space] <=> H+ [extracellular space] + K+ [cytosol]. potassium irreversible transport via proton symporter (EC 2.A.37.-.-), encoded by NC_019729_1_5217411_5218745 or NC_019729_1_5819784_5820995. MetaNetX MNXR100951.
- 2 H+ [cytosol] + Mn2+ [extracellular space] <=> Mn2+ [cytosol] + 2 H+ [extracellular space]. manganese transport in via proton antiport (EC 2.A.55.-.-), encoded by NC_019729_1_1609033_1607975 or NC_019729_1_2462628_2463827 or NC_019763_1_262039_260840.
- H2O [cytosol] + ATP [cytosol] + Na+ [cytosol] => Phosphate [cytosol] + H+ [cytosol] + ADP [cytosol] + Na+ [extracellular space]. Na(+)-transporting ATPase (EC 3.6.3.7, 7.2.2.1, 7.2.2.3), encoded by NC_019729_1_1818659_1817241 or NC_019729_1_2133516_2135018 or NC_019729_1_2350629_2353436 or NC_019729_1_2744735_2741781 or NC_019729_1_3186465_3183757 or NC_019729_1_546369_543703 or NC_019729_1_5669595_5670575. MetaNetX MNXR101802.
- H+ [extracellular space] + L-Rhamnose [extracellular space] <=> H+ [cytosol] + L-Rhamnose [cytosol]. L-rhamnose transport via proton symport, encoded by NC_019729_1_1321036_1319993. MetaNetX MNXR104041.
- H+ [extracellular space] + Xanthosine [extracellular space] <=> H+ [cytosol] + Xanthosine [cytosol]. Xanthosine transport via proton symport, encoded by NC_019729_1_185808_187301. MetaNetX MNXR105246.
- H+ [extracellular space] + L-Fucose [extracellular space] <=> H+ [cytosol] + L-Fucose [cytosol]. L-fucose transport via proton symport, encoded by NC_019729_1_185808_187301.
- H2O [cytosol] + ATP [cytosol] + L-Alanine [extracellular space] => Phosphate [cytosol] + H+ [cytosol] + ADP [cytosol] + L-Alanine [cytosol]. L-alanine transport via ABC system (periplasm) (EC 3.6.3.22), encoded by NC_019729_1_2902162_2903169 or NC_019729_1_5103776_5103015 or NC_019729_1_563014_562091 or NC_019729_1_5924530_5923805.
- H2O [cytosol] + ATP [cytosol] + L-Asparagine [extracellular space] => Phosphate [cytosol] + H+ [cytosol] + ADP [cytosol] + L-Asparagine [cytosol]. L-asparagine transport via ABC system (periplasm) (EC 3.6.3.21), encoded by NC_019729_1_5924530_5923805 or NC_019729_1_5929076_5927994 or NC_019729_1_994037_993321.
- H2O [cytosol] + ATP [cytosol] + Arsenite [cytosol] => Phosphate [cytosol] + H+ [cytosol] + ADP [cytosol] + Arsenite [extracellular space]. arsenite efflux via ATP hydrolysis (periplasm) (EC 3.6.3.16, 7.3.2.h), encoded by NC_019729_1_5231537_5232703. MetaNetX MNXR96072.
- H+ [cytosol] + 2 Cl- [extracellular space] <=> 2 Cl- [cytosol] + H+ [extracellular space]. Chloride/proton antiport, encoded by NC_019729_1_1089294_1092344 or NC_019729_1_5763518_5764696 or NC_019729_1_6673489_6670406. MetaNetX MNXR96796.
- H+ [extracellular space] + Cyanate [extracellular space] <=> H+ [cytosol] + Cyanate [cytosol]. Cyanate transport via proton symport (periplasm), encoded by NC_019729_1_6793598_6792813.
- H+ [extracellular space] + Deoxyguanosine [extracellular space] <=> H+ [cytosol] + Deoxyguanosine [cytosol]. deoxyguanosine transport in via proton symport (periplasm), encoded by NC_019729_1_185808_187301.
- ATP + Deoxyguanosine => H+ + ADP + dGMP in the cytosol. ATP:deoxyguanosine 5'-phosphotransferase (EC 2.7.1.113), no gene assigned. KEGG R01967; MetaNetX MNXR97323.
- Phosphoenolpyruvate [cytosol] + D-Fructose [extracellular space] => Pyruvate [cytosol] + D-fructose-6-phosphate [cytosol]. Fructose transport via PEP:Pyr PTS (f6p generating) (periplasm), encoded by NC_019729_1_432072_430540.
- H2O [cytosol] + ATP [cytosol] + Hg2+ [cytosol] => Phosphate [cytosol] + H+ [cytosol] + ADP [cytosol] + Hg2+ [extracellular space]. Mercury (Hg+2) ABC transporter (periplasm), encoded by NC_019729_1_1290062_1291969 or NC_019763_1_267648_265669.
- H2O [cytosol] + ATP [cytosol] + K+ [extracellular space] => Phosphate [cytosol] + H+ [cytosol] + ADP [cytosol] + K+ [cytosol]. K(+)-importing ATPase (EC 3.6.3.10, 3.6.3.12, 7.2.2.d), encoded by NC_019729_1_2350647_2353427 or NC_019729_1_2490244_2492223 or NC_019729_1_2744735_2741781 or NC_019729_1_3186465_3183757 or NC_019729_1_546369_543775. MetaNetX MNXR100657.
- H2O [cytosol] + ATP [cytosol] + Maltotetraose [extracellular space] => Phosphate [cytosol] + H+ [cytosol] + ADP [cytosol] + Maltotetraose [cytosol]. maltotetraose transport via ABC system (periplasm) (EC 3.6.3.18, 7.5.2.1), encoded by NC_019729_1_5408864_5409931 or NC_019729_1_6264004_6262871 or NC_019729_1_6894340_6895770. MetaNetX MNXR101360.
- 2 H+ [cytosol] + Mg [extracellular space] <=> Mg [cytosol] + 2 H+ [extracellular space]. magnesium (Mg+2) transport in/out via proton antiport (periplasm), encoded by NC_019729_1_1609033_1607975 or NC_019729_1_6171112_6171864.
- H2O [cytosol] + ATP [cytosol] + Mg [extracellular space] => Phosphate [cytosol] + H+ [cytosol] + ADP [cytosol] + Mg [cytosol]. Mg2+-importing ATPase (EC 3.6.3.2, 7.2.2.m), encoded by NC_019729_1_2350647_2353427 or NC_019729_1_3186465_3183757 or NC_019729_1_546420_543823. MetaNetX MNXR101505.
- H+ [extracellular space] + Thiamin [extracellular space] <=> H+ [cytosol] + Thiamin [cytosol]. Thiamine transporter, encoded by NC_019729_1_1089294_1092395 or NC_019729_1_6673489_6670406.
- Maltose [extracellular space] + H+ [extracellular space] <=> H+ [cytosol] + Maltose [cytosol]. maltose transport in via proton symport, encoded by NC_019729_1_4517445_4516327 or NC_019729_1_5405352_5406524 or NC_019729_1_5408864_5409931 or NC_019729_1_5413076_5414986 or NC_019729_1_6264004_6262871 or NC_019729_1_6894340_6895770. MetaNetX MNXR101365.
- H2O [cytosol] + ATP [cytosol] + Succinate [extracellular space] => Phosphate [cytosol] + H+ [cytosol] + ADP [cytosol] + Succinate [cytosol]. Succinate transport via ABC system, encoded by NC_019729_1_870793_869066.
- H2O [cytosol] + ATP [cytosol] + Pb [cytosol] => Phosphate [cytosol] + H+ [cytosol] + ADP [cytosol] + Pb [extracellular space]. Lead (Pb+2) ABC transporter, encoded by NC_019729_1_1290062_1291969 or NC_019729_1_3265960_3268197 or NC_019729_1_4676283_4674040 or NC_019763_1_267648_265669.
- H2O [cytosol] + ATP [cytosol] + K+ [extracellular space] => Phosphate [cytosol] + ADP [cytosol] + H+ [extracellular space] + K+ [cytosol]. H+/K+ gastric/non-gastric P-ATPase and ABC ATPase, encoded by NC_019729_1_2350647_2353427 or NC_019729_1_2490244_2492223 or NC_019729_1_2744735_2741781 or NC_019729_1_3186465_3183757 or NC_019729_1_546369_543775. MetaNetX MNXR100657.
- H2O [cytosol] + ATP [cytosol] + K+ [extracellular space] + Na+ [cytosol] => Phosphate [cytosol] + H+ [cytosol] + ADP [cytosol] + K+ [cytosol] + Na+ [extracellular space]. Na+/K+-exchanging ATPase, encoded by NC_019729_1_2350647_2353427 or NC_019729_1_2490244_2492223 or NC_019729_1_2744735_2741781 or NC_019729_1_3186465_3183757 or NC_019729_1_546369_543775.
- K+ [cytosol] + Na+ [extracellular space] <=> K+ [extracellular space] + Na+ [cytosol]. potassium sodium antiporter, encoded by NC_019729_1_5217411_5218745 or NC_019729_1_5819784_5820995. MetaNetX MNXR101907.
- H2O [cytosol] + ATP [cytosol] + D-Arabinose [extracellular space] => Phosphate [cytosol] + H+ [cytosol] + ADP [cytosol] + D-Arabinose [cytosol]. L-arabinose transport via ABC system, encoded by NC_019729_1_185808_187301 or NC_019729_1_5408864_5409931 or NC_019729_1_6264004_6262871.
- CoA [extracellular space] <=> CoA [cytosol]. CoA transporter, encoded by NC_019729_1_2851500_2849983.
- H2O [cytosol] + ATP [cytosol] + L-Serine [extracellular space] => Phosphate [cytosol] + H+ [cytosol] + ADP [cytosol] + L-Serine [cytosol]. ATP phosphohydrolase (polar-amino-acid-importing) (EC 3.6.3.21), encoded by NC_019729_1_5103776_5103015 or NC_019729_1_563014_562091 or NC_019729_1_5924530_5923805.
- L-Serine + CDP-1,2-dioctadecanoylglycerol => 2 H+ + CMP + phosphatidylserine dioctadecanoyl in the cytosol. Phosphatidylserine syntase (n-C18:0) (EC 2.7.8.8), no gene assigned.
- 2 H+ + phosphatidylserine dioctadecanoyl => CO2 + phosphatidylethanolamine dioctadecanoyl in the cytosol. Phosphatidylserine decarboxylase (n-C18:0) (EC 4.1.1.65), no gene assigned.
- L-Serine + CDP-1,2-diisoheptadecanoylglycerol => 2 H+ + CMP + Diisoheptadecanoylphosphatidylserine in the cytosol. isoheptadecanoyl-CDPdiacylglycerol-serine O-phosphatidyltransferase (EC 2.7.8.8), no gene assigned.
- 2 H+ + Diisoheptadecanoylphosphatidylserine <=> CO2 + Diisoheptadecanoylphosphatidylethanolamine in the cytosol. isoheptadecanoyl-phosphatidylserine decarboxylase (EC 4.1.1.65), no gene assigned.
- L-Serine + CDP-1,2-dianteisoheptadecanoylglycerol => 2 H+ + CMP + Dianteisoheptadecanoylphosphatidylserine in the cytosol. anteisoheptadecanoyl-CDPdiacylglycerol-serine O-phosphatidyltransferase (EC 2.7.8.8), no gene assigned.
- 2 H+ + Dianteisoheptadecanoylphosphatidylserine <=> CO2 + Dianteisoheptadecanoylphosphatidylethanolamine in the cytosol. anteisoheptadecanoyl-phosphatidylserine decarboxylase (EC 4.1.1.65), no gene assigned.
- H2O [cytosol] + ATP [cytosol] + Maltodextrin [extracellular space] => Phosphate [cytosol] + H+ [cytosol] + ADP [cytosol] + Maltodextrin [cytosol]. rxn11140, encoded by NC_019729_1_4517445_4516327 or NC_019729_1_5408864_5409931.
- H+ [extracellular space] + NH3 [extracellular space] => H+ [cytosol] + NH3 [cytosol]. ammonia transporter, encoded by NC_019729_1_5024636_5026063.
- H+ [extracellular space] + Nicotinamide [extracellular space] <=> H+ [cytosol] + Nicotinamide [cytosol]. rxn11334, encoded by NC_019729_1_964830_966161.
- H+ [extracellular space] + Fumarate [periplasm] <=> H+ [cytosol] + Fumarate [cytosol]. transport of fumarate [extraorganism-cytosol](secondary symport), encoded by NC_019729_1_870793_869066.
- 2 H+ [extracellular space] + Fumarate [extracellular space] <=> 2 H+ [cytosol] + Fumarate [cytosol]. Transport of dicarboxylates, extracellular (EC 2.A.56.-.-), encoded by NC_019729_1_870793_869066.
- Fumarate [cytosol] + H+ [extracellular space] => H+ [cytosol] + Fumarate [extracellular space]. FUMt3, encoded by NC_019729_1_870793_869066.
- H+ [extracellular space] + Nitrate [periplasm] <=> H+ [cytosol] + Nitrate [cytosol]. transport of no3- [extraorganism-cytosol](secondary symport), encoded by NC_019729_1_830801_829368.
- Nitrate [extracellular space] + H+ [extracellular space] <=> H+ [cytosol] + Nitrate [cytosol]. nitrate transport in via proton symport, encoded by NC_019729_1_830801_829368.
- Nitrate [cytosol] + H+ [extracellular space] => H+ [cytosol] + Nitrate [extracellular space]. NO3t3, encoded by NC_019729_1_830801_829368.
- H2O [cytosol] + ATP [cytosol] + Nitrate [extracellular space] => Phosphate [cytosol] + H+ [cytosol] + ADP [cytosol] + Nitrate [cytosol]. nitrate-transporting ATPase (EC 3.6.3.26, 7.3.2.e), encoded by NC_019729_1_6791571_6789475 or NC_019729_1_6795814_6793838 or NC_019729_1_6798264_6796954. MetaNetX MNXR101991.
- H+ [extracellular space] + Benzoate [extracellular space] <=> H+ [cytosol] + Benzoate [cytosol]. transport of benzoate [periplasm-cytosol](secondary symport) irreversible, encoded by NC_019729_1_563014_562091.
- H+ [extracellular space] + Fe2+ [periplasm] => H+ [cytosol] + Fe2+ [cytosol]. transport of fe+2 [extraorganism-cytosol](secondary symport), encoded by NC_019729_1_2462664_2463899 or NC_019729_1_6171112_6171864 or NC_019763_1_262021_260747.
- H+ [extracellular space] + Fe2+ [extracellular space] <=> H+ [cytosol] + Fe2+ [cytosol]. Transport of Fe2+, encoded by NC_019729_1_2462664_2463899 or NC_019729_1_6171112_6171864 or NC_019763_1_262021_260747. MetaNetX MNXR99501.
- Fe2+ [cytosol] + H+ [extracellular space] => H+ [cytosol] + Fe2+ [extracellular space]. iron (Fe+2) transport out via proton antiport (periplasm), encoded by NC_019729_1_2462664_2463899 or NC_019729_1_6171112_6171864 or NC_019763_1_262021_260747. MetaNetX MNXR99506.
- H2O [cytosol] + ATP [cytosol] + Fe2+ [extracellular space] => Phosphate [cytosol] + H+ [cytosol] + ADP [cytosol] + Fe2+ [cytosol]. iron (II) transport via ABC system, encoded by NC_019729_1_1052143_1053753 or NC_019729_1_1681745_1683106 or NC_019729_1_1693906_1694994 or NC_019729_1_2325090_2325635 or NC_019729_1_3265960_3268197 or NC_019729_1_4517445_4516327 or NC_019729_1_4845439_4844690 or NC_019729_1_4845569_4846585 or NC_019729_1_4946256_4947989 or NC_019729_1_870793_869066.
- Fe2+ + Protoporphyrin <=> 2 H+ + Heme in the cytosol. protoheme ferro-lyase (protoporphyrin-forming) (EC 4.99.1.1), no gene assigned.
- H2O [cytosol] + ATP [cytosol] + Heme [cytosol] => Phosphate [cytosol] + H+ [cytosol] + ADP [cytosol] + Heme [extracellular space]. heme-transporting ATPase (EC 3.6.3.41), encoded by NC_019729_1_2900024_2901526 or NC_019729_1_4946256_4947989.
- H2O [cytosol] + ATP [cytosol] + Heme [extracellular space] => Phosphate [cytosol] + H+ [cytosol] + ADP [cytosol] + Heme [cytosol]. Heme transport via ABC system, encoded by NC_019729_1_2900024_2901526 or NC_019729_1_4946256_4947989.
- Fe2+ + Sirohydrochlorin <=> 2 H+ + Siroheme in the cytosol. sirohydrochlorin ferrochelatase, no gene assigned.
- NADP [cytosol] <=> NADP [extracellular space]. NADP transporter, encoded by NC_019729_1_964818_966200.
- H+ [cytosol] + NADH [cytosol] + 2 Na+ [cytosol] + Ubiquinone-8 [cytosol] => NAD [cytosol] + 2 Na+ [extracellular space] + Ubiquinol-8 [cytosol]. NADH-Ubiquinone Oxidoreductase (Na+ translocating), encoded by NC_019729_1_1089294_1092341 or NC_019729_1_3060627_3059314 or NC_019729_1_3728430_3729842 or NC_019729_1_5217411_5218745 or NC_019729_1_6669894_6666844 or NC_019729_1_6673489_6670406 or NC_019729_1_7112724_7113830.
- H2O [cytosol] + ATP [cytosol] + GABA [extracellular space] => Phosphate [cytosol] + H+ [cytosol] + ADP [cytosol] + GABA [cytosol]. 4-Aminobutyrate transport via ABC system, encoded by NC_019729_1_4517445_4516327.
- H2O [cytosol] + ATP [cytosol] + D-Mannose [extracellular space] => Phosphate [cytosol] + H+ [cytosol] + ADP [cytosol] + D-Mannose [cytosol]. D-mannose transport via ABC system, encoded by NC_019729_1_5408864_5409931 or NC_019729_1_6264004_6262871 or NC_019729_1_6502213_6503847.
- H2O [cytosol] + ATP [cytosol] + D-Mannitol [extracellular space] => Phosphate [cytosol] + H+ [cytosol] + ADP [cytosol] + D-Mannitol [cytosol]. D-mannitol transport via ABC system, encoded by NC_019729_1_5408864_5409931 or NC_019729_1_6264004_6262871.
- H+ [cytosol] + Deoxycholate [cytosol] <=> H+ [extracellular space] + Deoxycholate [extracellular space]. Deoxycholate transporter, encoded by NC_019729_1_1089294_1092341 or NC_019729_1_4585450_4584110 or NC_019729_1_6669894_6666844 or NC_019729_1_6673489_6670406.
- H2O [extracellular space] <=> H2O [cytosol]. H2Ot5, no gene assigned. MetaNetX MNXR98641.
- CO2 [extracellular space] <=> CO2 [cytosol]. CO2 transporter via diffusion, no gene assigned. MetaNetX MNXR96810.
- O2 [extracellular space] <=> O2 [cytosol]. O2 transport via diffusion, no gene assigned. MetaNetX MNXR102090.